One subsystem of AGORA 1.03 Atopobium rimae ATCC 49626, a genome-scale metabolic model of Atopobium rimae ATCC 49626: 13 reactions and 9 genes.

reaction | equation | compartment | EC | gene rule | PMID
Amylomaltase (maltotriose) | Maltose + maltotriose -> D-glucose + Maltotetraose | cytosol | 2.4.1.25 | g.2245.peg.311 or g.2245.peg.1089 | -
beta-glucosidase (methyl-alpha-D-glucoside) | H2O + alpha-Methyl-D-glucoside <-> D-glucose + methanol | cytosol | - | g.2245.peg.797 | -
beta-glucosidase | H2O + beta-Methylglucoside <-> D-glucose + methanol | cytosol | - | g.2245.peg.797 | -
Amylomaltase (maltotetraose) | Maltose + Maltotetraose -> D-glucose + maltopentaose | cytosol | 2.4.1.25 | g.2245.peg.311 or g.2245.peg.1089 | -
Amylomaltase (maltopentaose) | Maltose + maltopentaose -> D-glucose + Maltohexaose | cytosol | 2.4.1.25 | g.2245.peg.1089 or g.2245.peg.311 | -
Amylomaltase (maltohexaose) | Maltose + Maltohexaose -> D-glucose + maltoheptaose | cytosol | 2.4.1.25 | g.2245.peg.311 or g.2245.peg.1089 | -
1,4-beta-D-Glucan glucohydrolase | cellobiose + H2O -> 2 D-glucose | cytosol | 3.2.1.21, 3.2.1.74 | g.2245.peg.797 | -
1,4-beta-D-Glucan glucohydrolase, reversible | cellobiose + H2O <-> 2 beta D-glucose | cytosol | - | g.2245.peg.797 | -
beta-fructofuranosidase | H2O + Sucrose 6-phosphate -> D-Fructose + D-Glucose 6-phosphate | cytosol | 3.2.1.26 | g.2245.peg.1100 or g.2245.peg.1012 | -
glycogen synthase (ADPGlc) | ADP alpha-D-glucoside(2-) -> ADP + Glycogen + H+ | cytosol | 2.4.1.21 | g.2245.peg.1125 | -
glycogen phosphorylase | Glycogen + phosphate -> D-Glucose 1-phosphate | cytosol | - | g.2245.peg.113 or g.2245.peg.1050 | -
maltose-6-phosphate hydrolase | H2O + Maltose 6-phosphate -> D-Glucose 6-phosphate + D-glucose | cytosol | - | - | -
trehalose-6-phosphate hydrolase | H2O + alpha,alpha-Trehalose 6-phosphate -> D-Glucose 6-phosphate + D-glucose | cytosol | 3.2.1.122, 3.2.1.93 | g.2245.peg.1173 | -

Genes: g.2245.peg.311, g.2245.peg.1089, g.2245.peg.797, g.2245.peg.1100, g.2245.peg.1012, g.2245.peg.113, g.2245.peg.1050, g.2245.peg.1125, g.2245.peg.1173

Subsystem: Starch and sucrose metabolism